A KEGG organism pathway
Organism: Synechococcus sp. KORDI-49 (Prokaryotes > Bacteria > Cyanobacteriota > Synechococcus)
The steps and any description are KEGG's general ones. This genome's genes are matched to them by orthology.

Interactions and regulation (reference wiring, genes placed by orthology)
KR49_07035 [acrA] binds KR49_07030 [acrB].
KR49_05955 [lpxA] activates KDO2-lipid A.

Genes
KR49_03250: cell wall hydrolase [K01448; EC 3.5.1.28]
KR49_07035: hypothetical protein [K03585]
KR49_07030: RND transporter [K18138]
KR49_05955: UDP-N-acetylglucosamine acyltransferase [K00677; EC 2.3.1.129]

The pathway described above: Cationic antimicrobial peptide (CAMP) resistance - Synechococcus sp. KORDI-49
KEGG pathway synr01503
Class: Human Diseases > Drug resistance: antimicrobial
